Fatty acid biosynthesis in Sulfolobus islandicus (strain Y.N.15.51 / Yellowstone #2)
Subsystem of Path2Models BMID000000142016, a genome-scale metabolic model of Sulfolobus islandicus (strain Y.N.15.51 / Yellowstone #2). It holds 10 reactions and 10 genes.
The model assigns no subsystems; reactions are grouped by the KEGG pathway of their KEGG reaction, so a group may be only a fragment of its pathway. Arrows are two-way because the pipeline did not curate directions.

1. R07763, EC 1.1.1.100
   H(+) + 3-Oxostearoyl-[acp] + NADPH ⇌ 3-Hydroxyoctadecanoyl-[acp] + NADP(+)  (intracellular)
   Genes: YN1551_RS00420 or YN1551_RS00490 or YN1551_RS07885 or YN1551_RS10100 or YN1551_RS13905

2. (3R)-3-Hydroxypalmitoyl-[acyl-carrier-protein]:NADP+ oxidoreductase, EC 1.1.1.100, 2.3.1.85, 2.3.1.86
   H(+) + 3-oxopalmitoyl-[acyl-carrier protein] + NADPH ⇌ (3R)-3-Hydroxypalmitoyl-[acyl-carrier protein] + NADP(+)  (intracellular)
   Genes: YN1551_RS00420 or YN1551_RS00490 or YN1551_RS07885 or YN1551_RS10100 or YN1551_RS13905

3. (3R)-3-Hydroxytetradecanoyl-[acyl-carrier-protein]:NADP+ oxidoreductase, EC 1.1.1.100, 2.3.1.85, 2.3.1.86
   H(+) + 3-Oxotetradecanoyl-[acp] + NADPH ⇌ (3R)-3-Hydroxytetradecanoyl-[acyl-carrier protein] + NADP(+)  (intracellular)
   Genes: YN1551_RS00420 or YN1551_RS00490 or YN1551_RS07885 or YN1551_RS10100 or YN1551_RS13905

4. (3R)-3-Hydroxydodecanoyl-[acyl-carrier-protein]:NADP+ oxidoreductase, EC 1.1.1.100, 2.3.1.85, 2.3.1.86
   H(+) + 3-Oxododecanoyl-[acp] + NADPH ⇌ (R)-3-Hydroxydodecanoyl-[acp] + NADP(+)  (intracellular)
   Genes: YN1551_RS00420 or YN1551_RS00490 or YN1551_RS07885 or YN1551_RS10100 or YN1551_RS13905

5. (3R)-3-Hydroxydecanoyl-[acyl-carrier-protein]:NADP+ oxidoreductase, EC 1.1.1.100, 2.3.1.85, 2.3.1.86
   H(+) + 3-Oxodecanoyl-[acp] + NADPH ⇌ (3R)-3-Hydroxydecanoyl-[acyl-carrier protein] + NADP(+)  (intracellular)
   Genes: YN1551_RS00420 or YN1551_RS00490 or YN1551_RS07885 or YN1551_RS10100 or YN1551_RS13905

6. (3R)-3-Hydroxyoctanoyl-[acyl-carrier-protein]:NADP+ oxidoreductase, EC 1.1.1.100, 2.3.1.85, 2.3.1.86
   H(+) + 3-Oxooctanoyl-[acp] + NADPH ⇌ (3R)-3-Hydroxyoctanoyl-[acyl-carrier protein] + NADP(+)  (intracellular)
   Genes: YN1551_RS00420 or YN1551_RS00490 or YN1551_RS07885 or YN1551_RS10100 or YN1551_RS13905

7. (3R)-3-Hydroxyhexanoyl-[acyl-carrier-protein]:NADP+ oxidoreductase, EC 1.1.1.100, 2.3.1.85, 2.3.1.86
   H(+) + 3-Oxohexanoyl-[acp] + NADPH ⇌ (R)-3-Hydroxyhexanoyl-[acp] + NADP(+)  (intracellular)
   Genes: YN1551_RS00420 or YN1551_RS00490 or YN1551_RS07885 or YN1551_RS10100 or YN1551_RS13905

8. (3R)-3-Hydroxybutanoyl-[acyl-carrier protein]:NADP+ oxidoreductase, EC 1.1.1.100, 2.3.1.85, 2.3.1.86
   H(+) + acetoacetyl-[acyl-carrier protein] + NADPH ⇌ NADP(+) + (3R)-3-Hydroxybutanoyl-[acyl-carrier protein]  (intracellular)
   Genes: YN1551_RS00420 or YN1551_RS00490 or YN1551_RS07885 or YN1551_RS10100 or YN1551_RS13905

9. Palmitate:CoA ligase (AMP-forming), EC 6.2.1.12, 6.2.1.3
   diphosphate(3-) + AMP + palmitoyl-CoA ⇌ palmitate + CoA + ATP  (intracellular)
   Genes: YN1551_RS02310 or MetaCyc_GHVO_3020_MONOMER

10. Acetyl-CoA:carbon-dioxide ligase (ADP-forming), EC 6.4.1.2
   H(+) + malonyl-CoA(5-) + ADP + phosphate ⇌ acetyl-CoA(4-) + ATP + bicarbonate  (intracellular)
   Genes: YN1551_RS13710 or YN1551_RS13715 or YN1551_RS13720

Genes: YN1551_RS00420, YN1551_RS00490, YN1551_RS07885, YN1551_RS10100, YN1551_RS13905, YN1551_RS02310, MetaCyc_GHVO_3020_MONOMER, YN1551_RS13710, YN1551_RS13715, YN1551_RS13720